One subsystem of Lactobacillus rhamnosus LOCK908 (Tjmoutinho/Lactobacillus), a genome-scale metabolic model of Lacticaseibacillus rhamnosus: 5 reactions and 6 genes.
The model file names no subsystems; reactions are grouped by the subsystem or pathway that their identifiers have in BiGG, VMH, KEGG or MetaCyc, so a group may be only a fragment of its pathway.

reaction | equation | compartment | EC | gene rule | PMID
L-cysteinylglycine dipeptidase | H2O + Cys-Gly <=> Glycine + L-Cysteine | cytosol | 3.4.11.1, 3.4.11.2, 3.4.11.23 | 1318634_._3_._peg_._1111 or (1318634_._3_._peg_._1685 or 1318634_._3_._peg_._340) | -
L-Glutamate:L-cysteine gamma-ligase (ADP-forming) | ATP + L-Glutamate + L-Cysteine => ADP + Phosphate + H+ + gamma-Glutamylcysteine | cytosol | 6.3.2.2 | 1318634_._3_._peg_._1226 | -
glutathione gamma-glutamylaminopeptidase | L-Glutamate + Cys-Gly => H2O + GSH | cytosol | 2.3.2.2, 3.4.19.13 | - | -
Glutathione:hydrogen-peroxide oxidoreductase | H2O2 + 2 GSH => 2 H2O + Oxidized glutathione | cytosol | 1.11.1.9 | 1318634_._3_._peg_._885 or 1318634_._3_._peg_._885 | -
Thiosulfate:thiol sulfurtransferase | 2 GSH + H2S2O3 <=> H+ + Sulfite + Oxidized glutathione + H2S | cytosol | 2.8.1.3 | 1318634_._3_._peg_._1314 | -

Subsystem: Glutathione metabolism